A KEGG organism pathway
Organism: Aromatoleum aromaticum (Prokaryotes > Bacteria > Betaproteobacteria > Aromatoleum) (part 3 of 3)
Projected from a reference pathway through KEGG orthologs, so not all of it need apply to this organism.

Further reactions:
- CDP-diacylglycerol <=> Phosphatidylserine. CDP-diacylglycerol + L-Serine <=> CMP + Phosphatidylserine (R01800, EC 2.7.8.8). Catalysed by CDP-diacylglycerol---serine O-phosphatidyltransferase: pssA (ebA7137).
- Phosphatidylserine <=> Phosphatidylethanolamine. Phosphatidylserine <=> Phosphatidylethanolamine + CO2 (R02055, EC 4.1.1.65). Catalysed by phosphatidylserine decarboxylase: psd (ebA7135).
- Phosphatidylethanolamine <=> Phosphatidate. Phosphatidylethanolamine + H2O <=> Ethanolamine + Phosphatidate (R02051, EC 3.1.4.4). Catalysed by phospholipase D1/2: ebA6946.
- Phosphatidate <=> CDP-diacylglycerol. CTP + Phosphatidate <=> Diphosphate + CDP-diacylglycerol (R01799, EC 2.7.7.41). Catalysed by phosphatidate cytidylyltransferase: cdsA (ebA5992).
- Phosphatidylcholine <=> Phosphatidate. Phosphatidylcholine + H2O <=> Phosphatidate + Choline (R01310, EC 3.1.4.4). Catalysed by phospholipase D1/2: ebA6946.
- Phosphatidate <=> 1-Acyl-sn-glycerol 3-phosphate. Phosphatidate + CoA <=> 1-Acyl-sn-glycerol 3-phosphate + Acyl-CoA (R02241, EC 2.3.1.51). Catalysed by 1-acyl-sn-glycerol-3-phosphate acyltransferase: nlaB (ebA1327), plsC (ebA3306), plsC (ebA5567).
- 1,2-Diacyl-sn-glycerol <=> Phosphatidate. ATP + 1,2-Diacyl-sn-glycerol <=> ADP + Phosphatidate (R02240, EC 2.7.1.107). Catalysed by diacylglycerol kinase (ATP): dgkA (ebA1477), dgkA (ebA5579).
- Phosphatidylcholine <=> (9Z,12Z,15Z)-Octadecatrienoic acid. Phosphatidylcholine + H2O <=> 1-Acyl-sn-glycero-3-phosphocholine + (9Z,12Z,15Z)-Octadecatrienoic acid (R07859, EC 3.1.1.4). Catalysed by phospholipase A1/A2: ebA4393.
- Phosphatidylcholine <=> (9Z,12Z,15Z)-Octadecatrienoic acid. Phosphatidylcholine + H2O <=> 2-Acyl-sn-glycero-3-phosphocholine + (9Z,12Z,15Z)-Octadecatrienoic acid (R07860, EC 3.1.1.32). Catalysed by phospholipase A1/A2: ebA4393.
- Phosphatidylethanolamine <=> Phosphatidyl-N-methylethanolamine. S-Adenosyl-L-methionine + Phosphatidylethanolamine <=> S-Adenosyl-L-homocysteine + Phosphatidyl-N-methylethanolamine (R02056, EC 2.1.1.17). Catalysed by phosphatidylethanolamine/phosphatidyl-N-methylethanolamine N-methyltransferase: pemT (ebA6680).
- Phosphatidyl-N-methylethanolamine <=> Phosphatidyl-N-dimethylethanolamine. S-Adenosyl-L-methionine + Phosphatidyl-N-methylethanolamine <=> S-Adenosyl-L-homocysteine + Phosphatidyl-N-dimethylethanolamine (R03424, EC 2.1.1.71). Catalysed by phosphatidylethanolamine/phosphatidyl-N-methylethanolamine N-methyltransferase: pemT.
- Phosphatidyl-N-dimethylethanolamine <=> Phosphatidylcholine. S-Adenosyl-L-methionine + Phosphatidyl-N-dimethylethanolamine <=> S-Adenosyl-L-homocysteine + Phosphatidylcholine (R01320, EC 2.1.1.71). Catalysed by phosphatidylethanolamine/phosphatidyl-N-methylethanolamine N-methyltransferase: pemT.
- ADP <=> ATP. ATP + NDP <=> ADP + Nucleoside triphosphate (R00331, EC 2.7.4.6). Catalysed by nucleoside-diphosphate kinase: ndk (ebB37).
- L-Ornithine <=> L-Glutamate 5-semialdehyde. L-Ornithine + 2-Oxoglutarate <=> L-Glutamate 5-semialdehyde + L-Glutamate (R00667, EC 2.6.1.13). Catalysed by ornithine--oxo-acid transaminase: rocD (ebA3609).
- L-Glutamate 5-semialdehyde <=> L-Glutamyl 5-phosphate. L-Glutamate 5-semialdehyde + Orthophosphate + NADP+ <=> L-Glutamyl 5-phosphate + NADPH + H+ (R03313, EC 1.2.1.41). Catalysed by glutamate-5-semialdehyde dehydrogenase: proA (ebA4380).
- N-Acetyl-L-glutamate 5-semialdehyde <=> N-Acetyl-L-glutamate 5-phosphate. N-Acetyl-L-glutamate 5-semialdehyde + Orthophosphate + NADP+ <=> N-Acetyl-L-glutamate 5-phosphate + NADPH + H+ (R03443, EC 1.2.1.38). Catalysed by N-acetyl-gamma-glutamyl-phosphate reductase: argC (ebA935).
- S-Adenosylmethioninamine + Putrescine <=> Spermidine. S-Adenosylmethioninamine + Putrescine <=> 5'-Methylthioadenosine + Spermidine (R01920, EC 2.5.1.16). Catalysed by spermidine synthase: speE (ebA2152), ebA4197, ebA6454.
- sn-Glycerol 3-phosphate <=> Glycerone phosphate. sn-Glycerol 3-phosphate + NAD+ <=> Glycerone phosphate + NADH + H+ (R00842, EC 1.1.1.94). Catalysed by glycerol-3-phosphate dehydrogenase (NAD(P)+): gspA (ebA1060).
- sn-Glycerol 3-phosphate <=> Glycerone phosphate. sn-Glycerol 3-phosphate + NADP+ <=> Glycerone phosphate + NADPH + H+ (R00844, EC 1.1.1.94). Catalysed by glycerol-3-phosphate dehydrogenase (NAD(P)+): gspA.
- sn-Glycerol 3-phosphate <=> Glycerone phosphate. sn-Glycerol 3-phosphate + FAD <=> Glycerone phosphate + FADH2 (R00848, EC 1.1.5.3). Catalysed by glycerol-3-phosphate dehydrogenase: ebA4463.
- sn-Glycerol 3-phosphate <=> 1-Acyl-sn-glycerol 3-phosphate. Acyl phosphate + sn-Glycerol 3-phosphate <=> 1-Acyl-sn-glycerol 3-phosphate + Orthophosphate (R12241, EC 2.3.1.275). Catalysed by acyl phosphate:glycerol-3-phosphate acyltransferase: ebA4373.
- D-Ribulose 5-phosphate <=> D-Xylulose 5-phosphate (R01529, EC 5.1.3.1). Catalysed by ribulose-phosphate 3-epimerase: rpe (ebA4173).
- 2-Polyprenyl-6-methoxyphenol <=> 2-Polyprenyl-6-methoxy-1,4-benzoquinone. 2-Polyprenyl-6-methoxyphenol + Oxygen <=> 2-Polyprenyl-6-methoxy-1,4-benzoquinone + H2O (R08773, EC 1.14.13.-). Catalysed by 2-octaprenyl-6-methoxyphenol hydroxylase: ubiH.
- 2-Polyprenyl-6-methoxy-1,4-benzoquinone <=> 2-Polyprenyl-3-methyl-6-methoxy-1,4-benzoquinone. 2-Polyprenyl-6-methoxy-1,4-benzoquinone + S-Adenosyl-L-methionine <=> 2-Polyprenyl-3-methyl-6-methoxy-1,4-benzoquinone + S-Adenosyl-L-homocysteine (R08774). Catalysed by demethylmenaquinone methyltransferase / 2-methoxy-6-polyprenyl-1,4-benzoquinol methylase: ubiE.
- 2-Polyprenyl-3-methyl-6-methoxy-1,4-benzoquinone <=> 2-Polyprenyl-3-methyl-5-hydroxy-6-methoxy-1,4-benzoquinone. 2-Polyprenyl-3-methyl-6-methoxy-1,4-benzoquinone + Reduced acceptor + Oxygen <=> 2-Polyprenyl-3-methyl-5-hydroxy-6-methoxy-1,4-benzoquinone + Acceptor + H2O (R08775, EC 1.14.13.-). Catalysed by 3-demethoxyubiquinol 3-hydroxylase: ebA942.
- D-Fructose 6-phosphate <=> D-Fructose 1,6-bisphosphate. ATP + D-Fructose 6-phosphate <=> ADP + D-Fructose 1,6-bisphosphate (R00756, EC 2.7.1.11). Catalysed by ATP-dependent phosphofructokinase / diphosphate-dependent phosphofructokinase: pfkA (ebA5088).
- D-Fructose 1,6-bisphosphate <=> Glycerone phosphate + D-Glyceraldehyde 3-phosphate (R01068, EC 4.1.2.13). Catalysed by fructose-bisphosphate aldolase, class II: fbaA (ebA1107).
- D-Glyceraldehyde 3-phosphate <=> Glycerone phosphate (R01015, EC 5.3.1.1). Catalysed by triosephosphate isomerase (TIM): tpiA (ebA4831).
- D-Glyceraldehyde 3-phosphate <=> 3-Phospho-D-glyceroyl phosphate. D-Glyceraldehyde 3-phosphate + Orthophosphate + NAD+ <=> 3-Phospho-D-glyceroyl phosphate + NADH + H+ (R01061, EC 1.2.1.12). Catalysed by glyceraldehyde 3-phosphate dehydrogenase (phosphorylating): gapA (ebA1102).
- D-Glyceraldehyde 3-phosphate + D-Fructose 6-phosphate <=> D-Erythrose 4-phosphate + D-Xylulose 5-phosphate. D-Fructose 6-phosphate + D-Glyceraldehyde 3-phosphate <=> D-Erythrose 4-phosphate + D-Xylulose 5-phosphate (R01067, EC 2.2.1.1). Catalysed by transketolase: tktA (ebA1101).
- D-Glyceraldehyde 3-phosphate + Sedoheptulose 7-phosphate <=> D-Xylulose 5-phosphate + D-Ribose 5-phosphate. Sedoheptulose 7-phosphate + D-Glyceraldehyde 3-phosphate <=> D-Ribose 5-phosphate + D-Xylulose 5-phosphate (R01641, EC 2.2.1.1). Catalysed by transketolase: tktA.
- D-Ribose 5-phosphate <=> 5-Phospho-alpha-D-ribose 1-diphosphate. ATP + D-Ribose 5-phosphate <=> AMP + 5-Phospho-alpha-D-ribose 1-diphosphate (R01049, EC 2.7.6.1). Catalysed by ribose-phosphate pyrophosphokinase: ebA1406, ebA3224.
- D-Ribose 5-phosphate <=> D-Ribulose 5-phosphate (R01056, EC 5.3.1.6). Catalysed by ribose 5-phosphate isomerase A: rpiA (ebA1080).
- D-Glyceraldehyde 3-phosphate + Sedoheptulose 7-phosphate <=> D-Erythrose 4-phosphate + D-Fructose 6-phosphate. Sedoheptulose 7-phosphate + D-Glyceraldehyde 3-phosphate <=> D-Erythrose 4-phosphate + D-Fructose 6-phosphate (R08575, EC 2.2.1.2). Catalysed by transaldolase: talA (ebA4676).
- D-Fructose 6-phosphate <=> D-Fructose 1,6-bisphosphate. D-Fructose 1,6-bisphosphate + H2O <=> D-Fructose 6-phosphate + Orthophosphate (R00762, EC 3.1.3.11). Catalysed by fructose-1,6-bisphosphatase I: fbp (ebA1191).
- D-Fructose 6-phosphate <=> D-Fructose 1,6-bisphosphate. Diphosphate + D-Fructose 6-phosphate <=> Orthophosphate + D-Fructose 1,6-bisphosphate (R00764, EC 2.7.1.90). Catalysed by ATP-dependent phosphofructokinase / diphosphate-dependent phosphofructokinase: pfkA.
- 2-Oxoadipate <=> Glutaryl-CoA. 2-Oxoadipate + CoA + NAD+ <=> Glutaryl-CoA + CO2 + NADH + H+ (R01933, EC 1.2.1.-). Catalysed by dihydrolipoyl dehydrogenase: lpd, ldp; 2-oxoglutarate dehydrogenase E2 component (dihydrolipoamide succinyltransferase): sucB.
- Glutaryl-CoA <=> Crotonoyl-CoA. Glutaryl-CoA + Electron-transferring flavoprotein <=> Crotonoyl-CoA + Reduced electron-transferring flavoprotein + CO2 (R02488, EC 1.3.8.6). Catalysed by glutaryl-CoA dehydrogenase: gcdH (ebA2993).
- Indole <=> L-Tryptophan. L-Serine + Indole <=> L-Tryptophan + H2O (R00674, EC 4.2.1.20). Catalysed by tryptophan synthase alpha chain: trpA; tryptophan synthase beta chain: ebA4109, trpB.
- L-Arginine <=> Agmatine. L-Arginine <=> Agmatine + CO2 (R00566, EC 4.1.1.19). Catalysed by arginine decarboxylase: ebA4413.
- Propanoyl-CoA <=> (S)-Methylmalonyl-CoA. ATP + Propanoyl-CoA + HCO3- <=> ADP + Orthophosphate + (S)-Methylmalonyl-CoA (R01859, EC 6.4.1.3). Catalysed by propionyl-CoA carboxylase alpha subunit: pccA (ebA3743); propionyl-CoA carboxylase beta subunit: pccB (ebA3742).
- Prephenate <=> 3-(4-Hydroxyphenyl)pyruvate. Prephenate + NAD+ <=> 3-(4-Hydroxyphenyl)pyruvate + CO2 + NADH + H+ (R01728, EC 1.3.1.12). Catalysed by prephenate dehydrogenase: tyrA (ebA905).
- Isocitrate <=> Oxalosuccinate. Isocitrate + NADP+ <=> Oxalosuccinate + NADPH + H+ (R01899, EC 1.1.1.42). Catalysed by isocitrate dehydrogenase: icd (ebA829), icd2 (ebA832).
- Oxalosuccinate <=> 2-Oxoglutarate. Oxalosuccinate <=> 2-Oxoglutarate + CO2 (R00268, EC 1.1.1.42). Catalysed by isocitrate dehydrogenase: icd, icd2.
- (S)-Malate <=> Fumarate. (S)-Malate <=> Fumarate + H2O (R01082, EC 4.2.1.2). Catalysed by fumarate hydratase, class I: fumA (ebA173); fumarate hydratase, class II: fumC (ebA3735).
- D-Glucose 1-phosphate <=> alpha-D-Glucose 6-phosphate (R00959, EC 5.4.2.2). Catalysed by phosphomannomutase / phosphoglucomutase: ebA996.
- alpha-D-Glucose 6-phosphate <=> beta-D-Glucose 6-phosphate (R02739, EC 5.1.3.15, 5.3.1.9). Catalysed by glucose-6-phosphate 1-epimerase: ebA6832; glucose-6-phosphate isomerase: pgi (ebA5208).
- alpha-D-Glucose 6-phosphate <=> beta-D-Fructose 6-phosphate (R02740, EC 5.3.1.9). Catalysed by glucose-6-phosphate isomerase: pgi.
- alpha-D-Glucose 6-phosphate <=> D-Fructose 6-phosphate (R13199, EC 5.3.1.9). Catalysed by glucose-6-phosphate isomerase: pgi.
- D-Glucose 1-phosphate <=> D-Glucose 6-phosphate (R08639, EC 5.4.2.2). Catalysed by phosphomannomutase / phosphoglucomutase: ebA996.
- D-Glucose 6-phosphate <=> D-Glucose. ATP + D-Glucose <=> ADP + D-Glucose 6-phosphate (R00299, EC 2.7.1.2). Catalysed by glucokinase: glk (ebA584).
- D-Glucose 6-phosphate <=> D-Fructose 6-phosphate (R00771, EC 5.3.1.9). Catalysed by glucose-6-phosphate isomerase: pgi.
- 1D-myo-Inositol 3-phosphate <=> myo-Inositol. 1D-myo-Inositol 3-phosphate + H2O <=> myo-Inositol + Orthophosphate (R01187, EC 3.1.3.25). Catalysed by myo-inositol-1(or 4)-monophosphatase: suhB (ebA1097), suhB (ebA6410).
- Starch <=> D-Glucose 1-phosphate. Starch + Orthophosphate <=> Amylose + D-Glucose 1-phosphate (R02111, EC 2.4.1.1). Catalysed by glycogen phosphorylase: ebA6232; 4-alpha-glucanotransferase: treY.
- Starch <=> Maltose + Dextrin. Starch <=> Dextrin + Maltose (R02112, EC 3.2.1.1). Catalysed by maltose alpha-D-glucosyltransferase / alpha-amylase: ebA7001.
- Maltodextrin <=> Maltose. Maltodextrin + H2O <=> Maltose (R11262, EC 3.2.1.1). Catalysed by maltose alpha-D-glucosyltransferase / alpha-amylase: ebA7001.
- L-Homoserine <=> O-Succinyl-L-homoserine. Succinyl-CoA + L-Homoserine <=> CoA + O-Succinyl-L-homoserine (R01777, EC 2.3.1.46). Catalysed by homoserine O-acetyltransferase/O-succinyltransferase: metX (ebA2806).
- Succinate <=> Succinyl-CoA. ATP + Succinate + CoA <=> ADP + Orthophosphate + Succinyl-CoA (R00405, EC 6.2.1.5). Catalysed by succinyl-CoA synthetase alpha subunit: sucD (ebA1271); succinyl-CoA synthetase beta subunit: sucC (ebA1272).
- Succinate <=> Fumarate. Quinone + Succinate <=> Hydroquinone + Fumarate (R02164, EC 1.3.5.1). Catalysed by succinate dehydrogenase flavoprotein subunit: sdhA (ebA6690); succinate dehydrogenase iron-sulfur subunit: sdhB (ebA4578), sdhB (ebA6689); succinate dehydrogenase cytochrome b subunit: sdhC (ebB154), sdhC (ebD20); succinate dehydrogenase membrane anchor subunit: sdhD (ebA4576), sdhD (ebB235).
- L-Threonine <=> 2-Oxobutanoate. L-Threonine <=> 2-Oxobutanoate + Ammonia (R00996, EC 4.3.1.19). Catalysed by threonine dehydratase: ebA3389, ilvA.
- Fe-coproporphyrin III <=> Coproporphyrin III. Fe-coproporphyrin III + 2 H+ <=> Coproporphyrin III + Fe2+ (R11329, EC 4.99.1.9). Catalysed by protoporphyrin/coproporphyrin ferrochelatase: hemH.
- Aminofructose 6-phosphate <=> Iminoerythrose 4-phosphate. Aminofructose 6-phosphate + D-Ribose 5-phosphate <=> Iminoerythrose 4-phosphate + Sedoheptulose 7-phosphate (R06590, EC 2.2.1.1). Catalysed by transketolase: tktA.
- AMP <=> ADP. ATP + AMP <=> 2 ADP (R00127, EC 2.7.4.3). Catalysed by adenylate kinase: adk (ebA5087).
- IMP <=> 1-(5'-Phosphoribosyl)-5-formamido-4-imidazolecarboxamide. IMP + H2O <=> 1-(5'-Phosphoribosyl)-5-formamido-4-imidazolecarboxamide (R01127, EC 3.5.4.10). Catalysed by phosphoribosylaminoimidazolecarboxamide formyltransferase / IMP cyclohydrolase: purH (ebA1153).
- IMP <=> Xanthosine 5'-phosphate. IMP + NAD+ + H2O <=> Xanthosine 5'-phosphate + NADH + H+ (R01130, EC 1.1.1.205). Catalysed by IMP dehydrogenase: guaB (ebA6647).
- Xanthosine 5'-phosphate <=> Xanthine. Xanthosine 5'-phosphate + Diphosphate <=> Xanthine + 5-Phospho-alpha-D-ribose 1-diphosphate (R02142, EC 2.4.2.8). Catalysed by hypoxanthine phosphoribosyltransferase: ebA3304.
- Xanthosine 5'-phosphate <=> Xanthosine. Xanthosine 5'-phosphate + H2O <=> Xanthosine + Orthophosphate (R02719, EC 3.1.3.5). Catalysed by 5'/3'-nucleotidase: surE (ebA782).
- Xanthosine <=> Xanthine. Xanthosine + Orthophosphate <=> Xanthine + alpha-D-Ribose 1-phosphate (R02297, EC 2.4.2.1). Catalysed by purine/pyrimidine-nucleoside phosphorylase: ebD86.
- L-Asparagine <=> L-Aspartate. L-Asparagine + H2O <=> L-Aspartate + Ammonia (R00485, EC 3.5.1.1). Catalysed by L-asparaginase: ebA3606.
- Sulfate <=> Adenylyl sulfate. ATP + Sulfate <=> Diphosphate + Adenylyl sulfate (R00529, EC 2.7.7.4). Catalysed by sulfate adenylyltransferase subunit 1: cysN (ebA2628); sulfate adenylyltransferase subunit 2: cysD (ebA2625).
- L-Asparagine <=> L-Aspartate. ATP + L-Aspartate + L-Glutamine + H2O <=> AMP + Diphosphate + L-Asparagine + L-Glutamate (R00578, EC 6.3.5.4). Catalysed by asparagine synthase (glutamine-hydrolysing): asnB (ebA4263), ebA4265, ebA4285, asnB (ebA5271).
- Ethanol <=> Acetaldehyde. Ethanol + NAD+ <=> Acetaldehyde + NADH + H+ (R00754, EC 1.1.1.1). Catalysed by S-(hydroxymethyl)glutathione dehydrogenase / alcohol dehydrogenase: fdhG (ebA5713); alcohol dehydrogenase: adhB (ebA4623); alcohol / (R,R)-butanediol / aldehyde dehydrogenase: ebA3118.
- 5-Phosphoribosylamine <=> 5-Phospho-alpha-D-ribose 1-diphosphate. 5-Phosphoribosylamine + Diphosphate + L-Glutamate <=> L-Glutamine + 5-Phospho-alpha-D-ribose 1-diphosphate + H2O (R01072, EC 2.4.2.14). Catalysed by amidophosphoribosyltransferase: purF (ebA4783).
- L-Leucine <=> 4-Methyl-2-oxopentanoate. L-Leucine + 2-Oxoglutarate <=> 4-Methyl-2-oxopentanoate + L-Glutamate (R01090, EC 2.6.1.42). Catalysed by branched-chain amino acid aminotransferase: ilvE.
- Butanoyl-CoA <=> Crotonoyl-CoA. Butanoyl-CoA + FAD <=> FADH2 + Crotonoyl-CoA (R01175, EC 1.3.8.1, 1.3.8.7). Catalysed by butyryl-CoA dehydrogenase: ebA3640; acyl-CoA dehydrogenase: ebA5641, p2A380, p2A9.
- beta-D-Glucose <=> beta-D-Glucose 6-phosphate. ATP + beta-D-Glucose <=> ADP + beta-D-Glucose 6-phosphate (R01600, EC 2.7.1.2). Catalysed by glucokinase: glk.
- Apo-[acyl-carrier protein] <=> Acyl-carrier protein. CoA + Apo-[acyl-carrier protein] <=> Adenosine 3',5'-bisphosphate + Acyl-carrier protein (R01625, EC 2.7.8.7). Catalysed by holo-[acyl-carrier protein] synthase: acpS (ebB196).
- alpha-D-Glucose <=> alpha-D-Glucose 6-phosphate. ATP + alpha-D-Glucose <=> ADP + alpha-D-Glucose 6-phosphate (R01786, EC 2.7.1.2). Catalysed by glucokinase: glk.
- (S)-3-Hydroxybutanoyl-CoA <=> Acetoacetyl-CoA. (S)-3-Hydroxybutanoyl-CoA + NAD+ <=> Acetoacetyl-CoA + NADH + H+ (R01975, EC 1.1.1.35). Catalysed by 3-hydroxyacyl-CoA dehydrogenase / enoyl-CoA hydratase / 3-hydroxybutyryl-CoA epimerase: fadB (c1A208).
- N-Acetylornithine <=> N-Acetyl-L-glutamate 5-semialdehyde. N-Acetylornithine + 2-Oxoglutarate <=> N-Acetyl-L-glutamate 5-semialdehyde + L-Glutamate (R02283, EC 2.6.1.11). Catalysed by acetylornithine/N-succinyldiaminopimelate aminotransferase: argD (ebA5095).
- (R,R)-Butane-2,3-diol <=> (R)-Acetoin. (R,R)-Butane-2,3-diol + NAD+ <=> (R)-Acetoin + NADH + H+ (R02946, EC 1.1.1.4). Catalysed by alcohol / (R,R)-butanediol / aldehyde dehydrogenase: ebA3118.
- (S)-3-Hydroxybutanoyl-CoA <=> Crotonoyl-CoA. (S)-3-Hydroxybutanoyl-CoA <=> Crotonoyl-CoA + H2O (R03026, EC 4.2.1.150, 4.2.1.17). Catalysed by enoyl-CoA hydratase: c2A174, ech (ebA1321), paaF (ebA5732); short-chain-enoyl-CoA hydratase: ebA720; 3-hydroxyacyl-CoA dehydrogenase / enoyl-CoA hydratase / 3-hydroxybutyryl-CoA epimerase: fadB.
- (S)-2-Methylbutanoyl-CoA <=> 2-Methylbut-2-enoyl-CoA. (S)-2-Methylbutanoyl-CoA + Acceptor <=> 2-Methylbut-2-enoyl-CoA + Reduced acceptor (R03172, EC 1.3.8.1, 1.3.8.7). Catalysed by butyryl-CoA dehydrogenase: ebA3640; acyl-CoA dehydrogenase: ebA5641, p2A380, p2A9.
- Links (S)-2-Methylbutanoyl-CoA and CoA. (S)-2-Methylbutanoyl-CoA + Enzyme N6-(dihydrolipoyl)lysine <=> CoA + [Dihydrolipoyllysine-residue (2-methylpropanoyl)transferase] S-(2-methylbutanoyl)dihydrolipoyllysine (R03174, EC 2.3.1.168). Catalysed by 2-oxoisovalerate dehydrogenase E2 component (dihydrolipoyl transacylase): ebA2188.
- 5-Phosphoribosylamine <=> 5'-Phosphoribosylglycinamide. ATP + 5-Phosphoribosylamine + Glycine <=> ADP + Orthophosphate + 5'-Phosphoribosylglycinamide (R04144, EC 6.3.4.13). Catalysed by phosphoribosylamine---glycine ligase: purD (ebA1155).
- 5'-Phosphoribosylglycinamide <=> 5'-Phosphoribosyl-N-formylglycinamide. 10-Formyltetrahydrofolate + 5'-Phosphoribosylglycinamide <=> Tetrahydrofolate + 5'-Phosphoribosyl-N-formylglycinamide (R04325, EC 2.1.2.2). Catalysed by phosphoribosylglycinamide formyltransferase 1: purN (ebA655).
- 5'-Phosphoribosyl-N-formylglycinamide <=> 2-(Formamido)-N1-(5'-phosphoribosyl)acetamidine. ATP + 5'-Phosphoribosyl-N-formylglycinamide + L-Glutamine + H2O <=> ADP + Orthophosphate + 2-(Formamido)-N1-(5'-phosphoribosyl)acetamidine + L-Glutamate (R04463, EC 6.3.5.3). Catalysed by phosphoribosylformylglycinamidine synthase: purL (ebA6142).
- 2-(Formamido)-N1-(5'-phosphoribosyl)acetamidine <=> Aminoimidazole ribotide. ATP + 2-(Formamido)-N1-(5'-phosphoribosyl)acetamidine <=> ADP + Orthophosphate + Aminoimidazole ribotide (R04208, EC 6.3.3.1). Catalysed by phosphoribosylformylglycinamidine cyclo-ligase: purM (ebA7104).
- Aminoimidazole ribotide <=> 5-Carboxyamino-1-(5-phospho-D-ribosyl)imidazole. ATP + Aminoimidazole ribotide + HCO3- <=> ADP + Orthophosphate + 5-Carboxyamino-1-(5-phospho-D-ribosyl)imidazole (R07404, EC 6.3.4.18). Catalysed by 5-(carboxyamino)imidazole ribonucleotide synthase: purK (ebA114).
- 5-Carboxyamino-1-(5-phospho-D-ribosyl)imidazole <=> 1-(5-Phospho-D-ribosyl)-5-amino-4-imidazolecarboxylate (R07405, EC 5.4.99.18). Catalysed by 5-(carboxyamino)imidazole ribonucleotide mutase: purE (ebA116).
- 1-(5-Phospho-D-ribosyl)-5-amino-4-imidazolecarboxylate <=> 1-(5'-Phosphoribosyl)-5-amino-4-(N-succinocarboxamide)-imidazole. ATP + 1-(5-Phospho-D-ribosyl)-5-amino-4-imidazolecarboxylate + L-Aspartate <=> ADP + Orthophosphate + 1-(5'-Phosphoribosyl)-5-amino-4-(N-succinocarboxamide)-imidazole (R04591, EC 6.3.2.6). Catalysed by phosphoribosylaminoimidazole-succinocarboxamide synthase: purC (ebA1125).
- 1-(5'-Phosphoribosyl)-5-amino-4-(N-succinocarboxamide)-imidazole <=> 1-(5'-Phosphoribosyl)-5-amino-4-imidazolecarboxamide. 1-(5'-Phosphoribosyl)-5-amino-4-(N-succinocarboxamide)-imidazole <=> Fumarate + 1-(5'-Phosphoribosyl)-5-amino-4-imidazolecarboxamide (R04559, EC 4.3.2.2). Catalysed by adenylosuccinate lyase: purB (ebA1420).
- 1-(5'-Phosphoribosyl)-5-amino-4-imidazolecarboxamide <=> 1-(5'-Phosphoribosyl)-5-formamido-4-imidazolecarboxamide. 10-Formyltetrahydrofolate + 1-(5'-Phosphoribosyl)-5-amino-4-imidazolecarboxamide <=> Tetrahydrofolate + 1-(5'-Phosphoribosyl)-5-formamido-4-imidazolecarboxamide (R04560, EC 2.1.2.3). Catalysed by phosphoribosylaminoimidazolecarboxamide formyltransferase / IMP cyclohydrolase: purH.
- (2S,3S)-3-Hydroxy-2-methylbutanoyl-CoA <=> 2-Methylacetoacetyl-CoA. (2S,3S)-3-Hydroxy-2-methylbutanoyl-CoA + NAD+ <=> 2-Methylacetoacetyl-CoA + NADH + H+ (R04203, EC 1.1.1.35). Catalysed by 3-hydroxyacyl-CoA dehydrogenase / enoyl-CoA hydratase / 3-hydroxybutyryl-CoA epimerase: fadB.
- (2S,3S)-3-Hydroxy-2-methylbutanoyl-CoA <=> 2-Methylbut-2-enoyl-CoA. (2S,3S)-3-Hydroxy-2-methylbutanoyl-CoA <=> 2-Methylbut-2-enoyl-CoA + H2O (R04204, EC 4.2.1.17). Catalysed by enoyl-CoA hydratase: c2A174, ech, paaF; 3-hydroxyacyl-CoA dehydrogenase / enoyl-CoA hydratase / 3-hydroxybutyryl-CoA epimerase: fadB.
- 2-Octaprenyl-6-methoxy-1,4-benzoquinone <=> 2-Octaprenyl-3-methyl-6-methoxy-1,4-benzoquinone. 2-Octaprenyl-6-methoxy-1,4-benzoquinone + S-Adenosyl-L-methionine <=> 2-Octaprenyl-3-methyl-6-methoxy-1,4-benzoquinone + S-Adenosyl-L-homocysteine (R04990). Catalysed by demethylmenaquinone methyltransferase / 2-methoxy-6-polyprenyl-1,4-benzoquinol methylase: ubiE.
- 2-Octaprenyl-3-methyl-5-hydroxy-6-methoxy-1,4-benzoquinone <=> Ubiquinone-8. 2-Octaprenyl-3-methyl-5-hydroxy-6-methoxy-1,4-benzoquinone + S-Adenosyl-L-methionine <=> Ubiquinone-8 + S-Adenosyl-L-homocysteine (R05614, EC 2.1.1.64). Catalysed by 2-polyprenyl-6-hydroxyphenyl methylase / 3-demethylubiquinone-9 3-methyltransferase: ubiG.
- Dihydro-heme d1 <=> Heme d1. Dihydro-heme d1 + Acceptor <=> Heme d1 + Reduced acceptor (R12698). Catalysed by dihydro-heme d1 dehydrogenase: nirN (ebA876).
- UDP-glucose <=> D-Glucose 1-phosphate. UTP + D-Glucose 1-phosphate <=> Diphosphate + UDP-glucose (R00289, EC 2.7.7.9). Catalysed by UTP--glucose-1-phosphate uridylyltransferase: epsT (ebA6378).
- Sucrose <=> D-Fructose. Sucrose + H2O <=> D-Fructose + D-Glucose (R00801, EC 3.2.1.20). Catalysed by alpha-glucosidase: ebA583.
- (S)-3-Methyl-2-oxopentanoic acid + Enzyme N6-(lipoyl)lysine <=> [Dihydrolipoyllysine-residue (2-methylpropanoyl)transferase] S-(2-methylbutanoyl)dihydrolipoyllysine + CO2 (R04225, EC 1.2.4.4). Catalysed by 2-oxoisovalerate dehydrogenase E1 component subunit alpha: ebA2186; 2-oxoisovalerate dehydrogenase E1 component subunit beta: ebA2187.
- Prephytoene diphosphate <=> all-trans-Phytoene + Diphosphate (R07270, EC 2.5.1.32). Catalysed by 15-cis-phytoene synthase: ebA6810.
- Enzyme N6-(dihydrolipoyl)lysine + NAD+ <=> Enzyme N6-(lipoyl)lysine + NADH + H+ (R07618, EC 1.8.1.4). Catalysed by dihydrolipoyl dehydrogenase: lpd, ldp.

Other genes on the map:
- plsX (ebA5454): Fatty acid/phospholipid synthesis protein PlsX [K03621; EC 2.3.1.274]
- ebA3590: conserved hypothetical protein [K24843]

This pathway is Biosynthesis of secondary metabolites - Aromatoleum aromaticum.
KEGG pathway eba01110

Modules complete in this genome:
- Valine/isoleucine biosynthesis, pyruvate => valine / 2-oxobutanoate => isoleucine (M00019)
- Cysteine biosynthesis, serine => cysteine (M00021)
- Shikimate pathway, phosphoenolpyruvate + erythrose-4P => chorismate (M00022)
- Tryptophan biosynthesis, chorismate => tryptophan (M00023)
- Phenylalanine biosynthesis, chorismate => phenylpyruvate => phenylalanine (M00024)
- Riboflavin biosynthesis, plants and bacteria, GTP => riboflavin/FMN/FAD (M00125)
- C10-C20 isoprenoid biosynthesis, bacteria (M00364)
- Histidine biosynthesis, PRPP => histidine (M00026)
- Glyoxylate cycle (M00012)
- Ubiquinone biosynthesis, prokaryotes, chorismate (+ polyprenyl-PP) => ubiquinol (M00117)
- Threonine biosynthesis, aspartate => homoserine => threonine (M00018)
- Heme biosynthesis, plants and bacteria, glutamate => heme (M00121)
- C5 isoprenoid biosynthesis, non-mevalonate pathway (M00096)
- Trehalose biosynthesis, D-glucose-1P => trehalose (M00565)
- Leucine biosynthesis, 2-oxoisovalerate => 2-oxoisocaproate (M00432)
- dTDP-L-Rha biosynthesis, Glc-1P => dTDP-L-Rha (M00793)
- Ubiquinone biosynthesis, O2-independent, prokaryotes, chorismate (+ polyprenyl-PP) => ubiquinol (M00989)
